A KEGG organism pathway
Organism: Curtobacterium sp. YC1 (Prokaryotes > Bacteria > Actinomycetota > Curtobacterium)
The steps and any description are KEGG's general ones. This genome's genes are matched to them by orthology.
Only part of this genome's gene assignments is listed here.

Reactions:
- D-Ribose 5-phosphate + D-Glyceraldehyde 3-phosphate + L-Glutamine => Pyridoxal phosphate. D-Ribose 5-phosphate + D-Glyceraldehyde 3-phosphate + L-Glutamine <=> Pyridoxal phosphate + L-Glutamate + 3 H2O + Orthophosphate (R10089, EC 4.3.3.6). Catalysed by pyridoxal 5'-phosphate synthase pdxS subunit: pdxS (I8920_07840); pyridoxal 5'-phosphate synthase pdxT subunit: pdxT (I8920_07845).

Name of this pathway: Vitamin B6 metabolism - Curtobacterium sp. YC1
KEGG pathway cuy00750
Class: Metabolism > Metabolism of cofactors and vitamins

Modules complete in this genome:
- Pyridoxal phosphate biosynthesis, R5P + glyceraldehyde-3P + glutamine => pyridoxal-P (M00916)
